Helicobacter pylori 26695 (Bhagyasri20/ScRNA_seq): Fatty acid synthesis
Organism: Helicobacter pylori 26695
72 reactions and 6 genes.
The model file names no subsystems; reactions are grouped by the subsystem or pathway that their identifiers have in BiGG, VMH, KEGG or MetaCyc, so a group may be only a fragment of its pathway.

reaction | equation | compartment | EC | gene rule | PMID
3OAS2M3: 2-methylpropionyl-ACPmalonyl-[acyl-carrier-protein] C-acyltransferase (decarboxylating) | 2-methylpropionyl-ACP,isobutyryl-ACP + Proton + Malonyl-[acyl-carrier protein] => 4-methyl-3-oxo-pentanoyl-ACP + Acyl carrier protein + Carbon dioxide | cytosol | - | 85962.8.peg.212 and 85962.8.peg.584 | -
3OAR4M5: 4-methyl-3-oxo-pentanoyl-ACPNADP+ oxidoreductase | 4-methyl-3-oxo-pentanoyl-ACP + Proton + Nicotinamide adenine dinucleotide phosphate - reduced <=> 4-methyl-3-hydroxy-pentanoyl-ACP + Nicotinamide adenine dinucleotide phosphate | cytosol | - | 85962.8.peg.1062 or 85962.8.peg.586 | -
3HAD4M5: 4-methyl-3-hydroxy-pentanoyl-ACP hydro-lyase | 4-methyl-3-hydroxy-pentanoyl-ACP => 4-methyl-trans-pent-2-enoyl-ACP + Water | cytosol | - | 85962.8.peg.1441 | -
EAR4M5x: 4-methyl-trans-pent-2-enoyl-ACPNAD+ oxidoreductase (A-specific) | 4-methyl-trans-pent-2-enoyl-ACP + Proton + Nicotinamide adenine dinucleotide - reduced => 4-methyl-pentanoyl-ACP + Nicotinamide adenine dinucleotide | cytosol | - | 85962.8.peg.205 | -
3OAS4M5: 4-methyl-pentanoyl-ACPmalonyl-[acyl-carrier-protein] C-acyltransferase (decarboxylating) | 4-methyl-pentanoyl-ACP + Proton + Malonyl-[acyl-carrier protein] => 6-methyl-3-oxo-heptanoyl-ACP + Acyl carrier protein + Carbon dioxide | cytosol | - | 85962.8.peg.212 and 85962.8.peg.584 | -
3OAR6M7: 6-methyl-3-oxo-heptanoyl-ACPNADP+ oxidoreductase | 6-methyl-3-oxo-heptanoyl-ACP + Proton + Nicotinamide adenine dinucleotide phosphate - reduced <=> 6-methyl-3-hydroxy-heptanoyl-ACP + Nicotinamide adenine dinucleotide phosphate | cytosol | - | 85962.8.peg.1062 or 85962.8.peg.586 | -
3HAD6M7: 6-methyl-3-hydroxy-heptanoyl-ACP hydro-lyase | 6-methyl-3-hydroxy-heptanoyl-ACP => 6-methyl-trans-hept-2-enoyl-ACP + Water | cytosol | - | 85962.8.peg.1441 | -
EAR6M7x: 6-methyl-trans-hept-2-enoyl-ACPNAD+ oxidoreductase (A-specific) | 6-methyl-trans-hept-2-enoyl-ACP + Proton + Nicotinamide adenine dinucleotide - reduced => 6-methyl-heptanoyl-ACP + Nicotinamide adenine dinucleotide | cytosol | - | 85962.8.peg.205 | -
3OAS6M7: 6-methyl-heptanoyl-ACPmalonyl-[acyl-carrier-protein] C-acyltransferase (decarboxylating) | 6-methyl-heptanoyl-ACP + Proton + Malonyl-[acyl-carrier protein] => 8-methyl-3-oxo-nonanoyl-ACP + Acyl carrier protein + Carbon dioxide | cytosol | - | 85962.8.peg.212 and 85962.8.peg.584 | -
3OAR8M9: 8-methyl-3-oxo-nonanoyl-ACPNADP+ oxidoreductase | 8-methyl-3-oxo-nonanoyl-ACP + Proton + Nicotinamide adenine dinucleotide phosphate - reduced <=> 8-methyl-3-hydroxy-nonanoyl-ACP + Nicotinamide adenine dinucleotide phosphate | cytosol | - | 85962.8.peg.1062 or 85962.8.peg.586 | -
3HAD8M9: 8-methyl-3-hydroxy-nonanoyl-ACP hydro-lyase | 8-methyl-3-hydroxy-nonanoyl-ACP => 8-methyl-trans-non-2-enoyl-ACP + Water | cytosol | - | 85962.8.peg.1441 | -
EAR8M9x: 8-methyl-trans-non-2-enoyl-ACPNAD+ oxidoreductase (A-specific) | 8-methyl-trans-non-2-enoyl-ACP + Proton + Nicotinamide adenine dinucleotide - reduced => 8-methyl-nonanoyl-ACP + Nicotinamide adenine dinucleotide | cytosol | - | 85962.8.peg.205 | -
3OAS8M9: 8-methyl-nonanoyl-ACPmalonyl-[acyl-carrier-protein] C-acyltransferase (decarboxylating) | 8-methyl-nonanoyl-ACP + Proton + Malonyl-[acyl-carrier protein] => 10-methyl-3-oxo-undecanoyl-ACP + Acyl carrier protein + Carbon dioxide | cytosol | - | 85962.8.peg.212 and 85962.8.peg.584 | -
3OAR10M11: 10-methyl-3-oxo-undecanoyl-ACPNADP+ oxidoreductase | 10-methyl-3-oxo-undecanoyl-ACP + Proton + Nicotinamide adenine dinucleotide phosphate - reduced <=> 10-methyl-3-hydroxy-undecanoyl-ACP + Nicotinamide adenine dinucleotide phosphate | cytosol | - | 85962.8.peg.1062 or 85962.8.peg.586 | -
3HAD10M11: 10-methyl-3-hydroxy-undecanoyl-ACP hydro-lyase | 10-methyl-3-hydroxy-undecanoyl-ACP => 10-methyl-trans-undec-2-enoyl-ACP + Water | cytosol | - | 85962.8.peg.1441 | -
EAR10M11x: 10-methyl-trans-undec-2-enoyl-ACPNAD+ oxidoreductase (A-specific) | 10-methyl-trans-undec-2-enoyl-ACP + Proton + Nicotinamide adenine dinucleotide - reduced => 10-methyl-undecanoyl-ACP + Nicotinamide adenine dinucleotide | cytosol | - | 85962.8.peg.205 | -
3OAS10M11: 10-methyl-undecanoyl-ACPmalonyl-[acyl-carrier-protein] C-acyltransferase (decarboxylating) | 10-methyl-undecanoyl-ACP + Proton + Malonyl-[acyl-carrier protein] => 12-methyl-3-oxo-tridecanoyl-ACP + Acyl carrier protein + Carbon dioxide | cytosol | - | 85962.8.peg.212 and 85962.8.peg.584 | -
3OAR12M13: 12-methyl-3-oxo-tridecanoyl-ACPNADP+ oxidoreductase | 12-methyl-3-oxo-tridecanoyl-ACP + Proton + Nicotinamide adenine dinucleotide phosphate - reduced <=> 12-methyl-3-hydroxy-tridecanoyl-ACP + Nicotinamide adenine dinucleotide phosphate | cytosol | - | 85962.8.peg.1062 or 85962.8.peg.586 | -
3HAD12M13: 12-methyl-3-hydroxy-tridecanoyl-ACP hydro-lyase | 12-methyl-3-hydroxy-tridecanoyl-ACP => 12-methyl-trans-tridec-2-enoyl-ACP + Water | cytosol | - | 85962.8.peg.1441 | -
EAR12M13x: 12-methyl-trans-tridec-2-enoyl-ACPNAD+ oxidoreductase (A-specific) | 12-methyl-trans-tridec-2-enoyl-ACP + Proton + Nicotinamide adenine dinucleotide - reduced => 12-methyl-tridecanoyl-ACP + Nicotinamide adenine dinucleotide | cytosol | - | 85962.8.peg.205 | -
3OAS12M13: 12-methyl-tridecanoyl-ACPmalonyl-[acyl-carrier-protein] C-acyltransferase (decarboxylating) | 12-methyl-tridecanoyl-ACP + Proton + Malonyl-[acyl-carrier protein] => 14-methyl-3-oxo-pentadecanoyl-ACP + Acyl carrier protein + Carbon dioxide | cytosol | - | 85962.8.peg.212 and 85962.8.peg.584 | -
3OAR14M15: 14-methyl-3-oxo-pentadecanoyl-ACPNADP+ oxidoreductase | 14-methyl-3-oxo-pentadecanoyl-ACP + Proton + Nicotinamide adenine dinucleotide phosphate - reduced <=> 14-methyl-3-hydroxy-pentadecanoyl-ACP + Nicotinamide adenine dinucleotide phosphate | cytosol | - | 85962.8.peg.1062 or 85962.8.peg.586 | -
3HAD14M15: 14-methyl-3-hydroxy-pentadecanoyl-ACP hydro-lyase | 14-methyl-3-hydroxy-pentadecanoyl-ACP => 14-methyl-trans-pentadec-2-enoyl-ACP + Water | cytosol | - | 85962.8.peg.1441 | -
EAR14M15x: 14-methyl-trans-pentadec-2-enoyl-ACPNAD+ oxidoreductase (A-specific) | 14-methyl-trans-pentadec-2-enoyl-ACP + Proton + Nicotinamide adenine dinucleotide - reduced => 14-methyl-pentadecanoyl-ACP + Nicotinamide adenine dinucleotide | cytosol | - | 85962.8.peg.205 | -
3OAS3M4: 3-methylbutanoyl-ACPmalonyl-[acyl-carrier-protein] C-acyltransferase (decarboxylating) | 3-methylbutanoyl-ACP,isovaleryl-ACP + Proton + Malonyl-[acyl-carrier protein] => 5-methyl-3-oxo-hexanoyl-ACP + Acyl carrier protein + Carbon dioxide | cytosol | - | 85962.8.peg.212 and 85962.8.peg.584 | -
3OAR5M6: 5-methyl-3-oxo-hexanoyl-ACPNADP+ oxidoreductase | 5-methyl-3-oxo-hexanoyl-ACP + Proton + Nicotinamide adenine dinucleotide phosphate - reduced <=> 5-methyl-3-hydroxy-hexanoyl-ACP + Nicotinamide adenine dinucleotide phosphate | cytosol | - | 85962.8.peg.1062 or 85962.8.peg.586 | -
3HAD5M6: 5-methyl-3-hydroxy-hexanoyl-ACP hydro-lyase | 5-methyl-3-hydroxy-hexanoyl-ACP => 5-methyl-trans-hex-2-enoyl-ACP + Water | cytosol | - | 85962.8.peg.1441 | -
EAR5M6x: 5-methyl-trans-hex-2-enoyl-ACPNAD+ oxidoreductase (A-specific) | 5-methyl-trans-hex-2-enoyl-ACP + Proton + Nicotinamide adenine dinucleotide - reduced => 5-methyl-hexanoyl-ACP + Nicotinamide adenine dinucleotide | cytosol | - | 85962.8.peg.205 | -
3OAS5M6: 5-methyl-hexanoyl-ACPmalonyl-[acyl-carrier-protein] C-acyltransferase (decarboxylating) | 5-methyl-hexanoyl-ACP + Proton + Malonyl-[acyl-carrier protein] => 7-methyl-3-oxo-octanoyl-ACP + Acyl carrier protein + Carbon dioxide | cytosol | - | 85962.8.peg.212 and 85962.8.peg.584 | -
3OAR7M8: 7-methyl-3-oxo-octanoyl-ACPNADP+ oxidoreductase | 7-methyl-3-oxo-octanoyl-ACP + Proton + Nicotinamide adenine dinucleotide phosphate - reduced <=> 7-methyl-3-hydroxy-octanoyl-ACP + Nicotinamide adenine dinucleotide phosphate | cytosol | - | 85962.8.peg.1062 or 85962.8.peg.586 | -
3HAD7M8: 7-methyl-3-hydroxy-octanoyl-ACP hydro-lyase | 7-methyl-3-hydroxy-octanoyl-ACP => 7-methyl-trans-oct-2-enoyl-ACP + Water | cytosol | - | 85962.8.peg.1441 | -
EAR7M8x: 7-methyl-trans-oct-2-enoyl-ACPNAD+ oxidoreductase (A-specific) | 7-methyl-trans-oct-2-enoyl-ACP + Proton + Nicotinamide adenine dinucleotide - reduced => 7-methyl-octanoyl-ACP + Nicotinamide adenine dinucleotide | cytosol | - | 85962.8.peg.205 | -
3OAS7M8: 7-methyl-octanoyl-ACPmalonyl-[acyl-carrier-protein] C-acyltransferase (decarboxylating) | 7-methyl-octanoyl-ACP + Proton + Malonyl-[acyl-carrier protein] => 9-methyl-3-oxo-decanoyl-ACP + Acyl carrier protein + Carbon dioxide | cytosol | - | 85962.8.peg.212 and 85962.8.peg.584 | -
3OAR9M10: 9-methyl-3-oxo-decanoyl-ACPNADP+ oxidoreductase | 9-methyl-3-oxo-decanoyl-ACP + Proton + Nicotinamide adenine dinucleotide phosphate - reduced <=> 9-methyl-3-hydroxy-decanoyl-ACP + Nicotinamide adenine dinucleotide phosphate | cytosol | - | 85962.8.peg.1062 or 85962.8.peg.586 | -
3HAD9M10: 9-methyl-3-hydroxy-decanoyl-ACP hydro-lyase | 9-methyl-3-hydroxy-decanoyl-ACP => 9-methyl-trans-dec-2-enoyl-ACP + Water | cytosol | - | 85962.8.peg.1441 | -
EAR9M10x: 9-methyl-trans-dec-2-enoyl-ACPNAD+ oxidoreductase (A-specific) | 9-methyl-trans-dec-2-enoyl-ACP + Proton + Nicotinamide adenine dinucleotide - reduced => 9-methyl-decanoyl-ACP + Nicotinamide adenine dinucleotide | cytosol | - | 85962.8.peg.205 | -
3OAS9M10: 9-methyl-decanoyl-ACPmalonyl-[acyl-carrier-protein] C-acyltransferase (decarboxylating) | 9-methyl-decanoyl-ACP + Proton + Malonyl-[acyl-carrier protein] => 11-methyl-3-oxo-dodecanoyl-ACP + Acyl carrier protein + Carbon dioxide | cytosol | - | 85962.8.peg.212 and 85962.8.peg.584 | -
3OAR11M12: 11-methyl-3-oxo-dodecanoyl-ACPNADP+ oxidoreductase | 11-methyl-3-oxo-dodecanoyl-ACP + Proton + Nicotinamide adenine dinucleotide phosphate - reduced <=> 11-methyl-3-hydroxy-dodecanoyl-ACP + Nicotinamide adenine dinucleotide phosphate | cytosol | - | 85962.8.peg.1062 or 85962.8.peg.586 | -
3HAD11M12: 11-methyl-3-hydroxy-dodecanoyl-ACP hydro-lyase | 11-methyl-3-hydroxy-dodecanoyl-ACP => 11-methyl-trans-dodec-2-enoyl-ACP + Water | cytosol | - | 85962.8.peg.1441 | -
EAR11M12x: 11-methyl-trans-dodec-2-enoyl-ACPNAD+ oxidoreductase (A-specific) | 11-methyl-trans-dodec-2-enoyl-ACP + Proton + Nicotinamide adenine dinucleotide - reduced => 11-methyl-dodecanoyl-ACP + Nicotinamide adenine dinucleotide | cytosol | - | 85962.8.peg.205 | -
3OAS11M12: 11-methyl-dodecanoyl-ACPmalonyl-[acyl-carrier-protein] C-acyltransferase (decarboxylating) | 11-methyl-dodecanoyl-ACP + Proton + Malonyl-[acyl-carrier protein] => 13-methyl-3-oxo-tetra-decanoyl-ACP + Acyl carrier protein + Carbon dioxide | cytosol | - | 85962.8.peg.212 and 85962.8.peg.584 | -
3OAR13M14: 13-methyl-3-oxo-tetra-decanoyl-ACPNADP+ oxidoreductase | 13-methyl-3-oxo-tetra-decanoyl-ACP + Proton + Nicotinamide adenine dinucleotide phosphate - reduced <=> 13-methyl-3-hydroxy-tetra-decanoyl-ACP + Nicotinamide adenine dinucleotide phosphate | cytosol | - | 85962.8.peg.1062 or 85962.8.peg.586 | -
3HAD13M14: 13-methyl-3-hydroxy-tetra-decanoyl-ACP hydro-lyase | 13-methyl-3-hydroxy-tetra-decanoyl-ACP => 13-methyl-trans-tetra-dec-2-enoyl-ACP + Water | cytosol | - | 85962.8.peg.1441 | -
EAR13M14x: 13-methyl-trans-tetra-dec-2-enoyl-ACPNAD+ oxidoreductase (A-specific) | 13-methyl-trans-tetra-dec-2-enoyl-ACP + Proton + Nicotinamide adenine dinucleotide - reduced => 13-methyl-tetra-decanoyl-ACP + Nicotinamide adenine dinucleotide | cytosol | - | 85962.8.peg.205 | -
3OAS13M14: 13-methyl-tetra-decanoyl-ACPmalonyl-[acyl-carrier-protein] C-acyltransferase (decarboxylating) | 13-methyl-tetra-decanoyl-ACP + Proton + Malonyl-[acyl-carrier protein] => 15-methyl-3-oxo-hexa-decanoyl-ACP + Acyl carrier protein + Carbon dioxide | cytosol | - | 85962.8.peg.212 and 85962.8.peg.584 | -
3OAR15M16: 15-methyl-3-oxo-hexa-decanoyl-ACPNADP+ oxidoreductase | 15-methyl-3-oxo-hexa-decanoyl-ACP + Proton + Nicotinamide adenine dinucleotide phosphate - reduced <=> 15-methyl-3-hydroxy-hexa-decanoyl-ACP + Nicotinamide adenine dinucleotide phosphate | cytosol | - | 85962.8.peg.1062 or 85962.8.peg.586 | -
3HAD15M16: 15-methyl-3-hydroxy-hexa-decanoyl-ACP hydro-lyase | 15-methyl-3-hydroxy-hexa-decanoyl-ACP => 15-methyl-trans-hexa-dec-2-enoyl-ACP + Water | cytosol | - | 85962.8.peg.1441 | -
EAR15M16x: 15-methyl-trans-hexa-dec-2-enoyl-ACPNAD+ oxidoreductase (A-specific) | 15-methyl-trans-hexa-dec-2-enoyl-ACP + Proton + Nicotinamide adenine dinucleotide - reduced => 15-methyl-hexa-decanoyl-ACP + Nicotinamide adenine dinucleotide | cytosol | - | 85962.8.peg.205 | -
3OAS4M3O6: 4-methyl-3-oxo-hexanoyl-ACPmalonyl-[acyl-carrier-protein] C-acyltransferase (decarboxylating) | 2-methylbutanoyl-ACP,2-methylbutyryl-ACP + Proton + Malonyl-[acyl-carrier protein] => 4-methyl-3-oxo-hexanoyl-ACP + Acyl carrier protein + Carbon dioxide | cytosol | - | 85962.8.peg.212 and 85962.8.peg.584 | -
3OAR4M6: 4-methyl-3-oxo-hexanoyl-ACPNADP+ oxidoreductase | 4-methyl-3-oxo-hexanoyl-ACP + Proton + Nicotinamide adenine dinucleotide phosphate - reduced <=> 4-methyl-3-hydroxy-hexanoyl-ACP + Nicotinamide adenine dinucleotide phosphate | cytosol | - | 85962.8.peg.1062 or 85962.8.peg.586 | -
3HAD4M6: 4-methyl-3-hydroxy-hexanoyl-ACP hydro-lyase | 4-methyl-3-hydroxy-hexanoyl-ACP => 4-methyl-trans-hex-2-enoyl-ACP + Water | cytosol | - | 85962.8.peg.1441 | -
EAR4M6x: 4-methyl-trans-hex-2-enoyl-ACPNAD+ oxidoreductase (A-specific) | 4-methyl-trans-hex-2-enoyl-ACP + Proton + Nicotinamide adenine dinucleotide - reduced => 4-methyl-hexanoyl-ACP + Nicotinamide adenine dinucleotide | cytosol | - | 85962.8.peg.205 | -
3OAS4M6: 4-methyl-hexanoyl-ACPmalonyl-[acyl-carrier-protein] C-acyltransferase (decarboxylating) | 4-methyl-hexanoyl-ACP + Proton + Malonyl-[acyl-carrier protein] => 6-methyl-3-oxo-octanoyl-ACP + Acyl carrier protein + Carbon dioxide | cytosol | - | 85962.8.peg.212 and 85962.8.peg.584 | -
3OAR6M8: 6-methyl-3-oxo-octanoyl-ACPNADP+ oxidoreductase | 6-methyl-3-oxo-octanoyl-ACP + Proton + Nicotinamide adenine dinucleotide phosphate - reduced <=> 6-methyl-3-hydroxy-octanoyl-ACP + Nicotinamide adenine dinucleotide phosphate | cytosol | - | 85962.8.peg.1062 or 85962.8.peg.586 | -
3HAD6M8: 6-methyl-3-hydroxy-octanoyl-ACP hydro-lyase | 6-methyl-3-hydroxy-octanoyl-ACP => 6-methyl-trans-oct-2-enoyl-ACP + Water | cytosol | - | 85962.8.peg.1441 | -
EAR6M8x: 6-methyl-trans-oct-2-enoyl-ACPNAD+ oxidoreductase (A-specific) | 6-methyl-trans-oct-2-enoyl-ACP + Proton + Nicotinamide adenine dinucleotide - reduced => 6-methyl-octanoyl-ACP + Nicotinamide adenine dinucleotide | cytosol | - | 85962.8.peg.205 | -
3OAS6M8: 6-methyl-octanoyl-ACPmalonyl-[acyl-carrier-protein] C-acyltransferase (decarboxylating) | 6-methyl-octanoyl-ACP + Proton + Malonyl-[acyl-carrier protein] => 8-methyl-3-oxo-decanoyl-ACP + Acyl carrier protein + Carbon dioxide | cytosol | - | 85962.8.peg.212 and 85962.8.peg.584 | -
3OAR8M10: 8-methyl-3-oxo-decanoyl-ACPNADP+ oxidoreductase | 8-methyl-3-oxo-decanoyl-ACP + Proton + Nicotinamide adenine dinucleotide phosphate - reduced <=> 8-methyl-3-hydroxy-decanoyl-ACP + Nicotinamide adenine dinucleotide phosphate | cytosol | - | 85962.8.peg.1062 or 85962.8.peg.586 | -
3HAD8M10: 8-methyl-3-hydroxy-decanoyl-ACP hydro-lyase | 8-methyl-3-hydroxy-decanoyl-ACP => 8-methyl-trans-dec-2-enoyl-ACP + Water | cytosol | - | 85962.8.peg.1441 | -
EAR8M10x: 8-methyl-trans-dec-2-enoyl-ACPNAD+ oxidoreductase (A-specific) | 8-methyl-trans-dec-2-enoyl-ACP + Proton + Nicotinamide adenine dinucleotide - reduced => 8-methyl-decanoyl-ACP + Nicotinamide adenine dinucleotide | cytosol | - | 85962.8.peg.205 | -
3OAS8M10: 8-methyl-decanoyl-ACPmalonyl-[acyl-carrier-protein] C-acyltransferase (decarboxylating) | 8-methyl-decanoyl-ACP + Proton + Malonyl-[acyl-carrier protein] => 10-methyl-3-oxo-dodecanoyl-ACP + Acyl carrier protein + Carbon dioxide | cytosol | - | 85962.8.peg.212 and 85962.8.peg.584 | -
3OAR10M12: 10-methyl-3-oxo-dodecanoyl-ACPNADP+ oxidoreductase | 10-methyl-3-oxo-dodecanoyl-ACP + Proton + Nicotinamide adenine dinucleotide phosphate - reduced <=> 10-methyl-3-hydroxy-dodecanoyl-ACP + Nicotinamide adenine dinucleotide phosphate | cytosol | - | 85962.8.peg.1062 or 85962.8.peg.586 | -
3HAD10M12: 10-methyl-3-hydroxy-dodecanoyl-ACP hydro-lyase | 10-methyl-3-hydroxy-dodecanoyl-ACP => 10-methyl-trans-dodec-2-enoyl-ACP + Water | cytosol | - | 85962.8.peg.1441 | -
EAR10M12x: 10-methyl-trans-dodec-2-enoyl-ACPNAD+ oxidoreductase (A-specific) | 10-methyl-trans-dodec-2-enoyl-ACP + Proton + Nicotinamide adenine dinucleotide - reduced => 10-methyl-dodecanoyl-ACP + Nicotinamide adenine dinucleotide | cytosol | - | 85962.8.peg.205 | -
3OAS10M12: 10-methyl-dodecanoyl-ACPmalonyl-[acyl-carrier-protein] C-acyltransferase (decarboxylating) | 10-methyl-dodecanoyl-ACP + Proton + Malonyl-[acyl-carrier protein] => 12-methyl-3-oxo-tetra-decanoyl-ACP + Acyl carrier protein + Carbon dioxide | cytosol | - | 85962.8.peg.212 and 85962.8.peg.584 | -
3OAR12M14: 12-methyl-3-oxo-tetra-decanoyl-ACPNADP+ oxidoreductase | 12-methyl-3-oxo-tetra-decanoyl-ACP + Proton + Nicotinamide adenine dinucleotide phosphate - reduced <=> 12-methyl-3-hydroxy-tetra-decanoyl-ACP + Nicotinamide adenine dinucleotide phosphate | cytosol | - | 85962.8.peg.1062 or 85962.8.peg.586 | -
3HAD12M14: 12-methyl-3-hydroxy-tetra-decanoyl-ACP hydro-lyase | 12-methyl-3-hydroxy-tetra-decanoyl-ACP => 12-methyl-trans-tetra-dec-2-enoyl-ACP + Water | cytosol | - | 85962.8.peg.1441 | -
EAR12M14x: 12-methyl-trans-tetra-dec-2-enoyl-ACPNAD+ oxidoreductase (A-specific) | 12-methyl-trans-tetra-dec-2-enoyl-ACP + Proton + Nicotinamide adenine dinucleotide - reduced => 12-methyl-tetra-decanoyl-ACP + Nicotinamide adenine dinucleotide | cytosol | - | 85962.8.peg.205 | -
3OAS12M14: 12-methyl-tetra-decanoyl-ACPmalonyl-[acyl-carrier-protein] C-acyltransferase (decarboxylating) | 12-methyl-tetra-decanoyl-ACP + Proton + Malonyl-[acyl-carrier protein] => 14-methyl-3-oxo-hexa-decanoyl-ACP + Acyl carrier protein + Carbon dioxide | cytosol | - | 85962.8.peg.212 and 85962.8.peg.584 | -
3OAR14M16: 14-methyl-3-oxo-hexa-decanoyl-ACPNADP+ oxidoreductase | 14-methyl-3-oxo-hexa-decanoyl-ACP + Proton + Nicotinamide adenine dinucleotide phosphate - reduced <=> 14-methyl-3-hydroxy-hexa-decanoyl-ACP + Nicotinamide adenine dinucleotide phosphate | cytosol | - | 85962.8.peg.1062 or 85962.8.peg.586 | -
3HAD14M16: 14-methyl-3-hydroxy-hexa-decanoyl-ACP hydro-lyase | 14-methyl-3-hydroxy-hexa-decanoyl-ACP => 14-methyl-trans-hexa-dec-2-enoyl-ACP + Water | cytosol | - | 85962.8.peg.1441 | -
EAR14M16x: 14-methyl-trans-hexa-dec-2-enoyl-ACPNAD+ oxidoreductase (A-specific) | 14-methyl-trans-hexa-dec-2-enoyl-ACP + Proton + Nicotinamide adenine dinucleotide - reduced => 14-methyl-hexa-decanoyl-ACP + Nicotinamide adenine dinucleotide | cytosol | - | 85962.8.peg.205 | -